mannoseaerobicNH4 (SBRG/MetPath): Transport, Outer Membrane
Organism: Escherichia coli str. K-12 substr. MG1655
46 reactions and 24 genes.

reaction | equation | compartment | EC | gene rule | PMID
1,4-alpha-D-glucan transport via diffusion (extracellular to periplasm) irreversible | 1,4-alpha-D-glucan [extracellular space] → 1,4-alpha-D-glucan [periplasm] | several | 2.4.1.161 | lamB | -
N-acetylneuraminate transport via diffusion (extracellular to periplasm) | N-Acetylneuraminate [extracellular space] ⇌ N-Acetylneuraminate [periplasm] | several | - | nanC or ompF or ompC | -
Adenosine transport via diffusion (extracellular to periplasm) | Adenosine [extracellular space] ⇌ Adenosine [periplasm] | several | - | tsx | -
Adenosylcobalimin transport via ton system (extermal) | Adenosylcobalamin [extracellular space] + H+ [periplasm] → H+ [cytosol] + Adenosylcobalamin [periplasm] | several | - | btuB and (tonB and exbD and exbB) | -
Aerobactin secretion (to extracellular) | Aerobactin minus Fe3 [periplasm] + H+ [periplasm] → H+ [cytosol] + Aerobactin minus Fe3 [extracellular space] | several | - | - | -
Aerobactin transport via ton system (extracellular) | Aerobactin [extracellular space] + H+ [periplasm] → H+ [cytosol] + Aerobactin [periplasm] | several | - | - | -
Cobinamide transport via ton system (extermal) | Cobinamide [extracellular space] + H+ [periplasm] → H+ [cytosol] + Cobinamide [periplasm] | several | - | btuB and (tonB and exbD and exbB) | -
Cob(1)alamin transport via ton system (extermal) | Cob(I)alamin [extracellular space] + H+ [periplasm] → H+ [cytosol] + Cob(I)alamin [periplasm] | several | - | btuB and (tonB and exbD and exbB) | -
Chloramphenicol transport via TolC system | Chloramphenicol [periplasm] + H+ [periplasm] → H+ [cytosol] + Chloramphenicol [extracellular space] | several | - | (acrA and acrB and tolC) or (acrA and acrD and tolC) | -
Coprogen transport via ton system (extracellular) | Coprogen [extracellular space] + H+ [periplasm] → H+ [cytosol] + Coprogen [periplasm] | several | - | fhuE and (tonB and exbD and exbB) | -
Copper transport out via proton antiport | Cu+ [cytosol] + H+ [extracellular space] → H+ [cytosol] + Cu+ [extracellular space] | several | - | cusC and cusF and cusB and cusA | -
Deoxyadenosine transport via diffusion (extracellular to periplasm) | Deoxyadenosine [extracellular space] ⇌ Deoxyadenosine [periplasm] | several | - | tsx | -
Deoxycytidine transport via diffusion (extracellular to periplasm) | Deoxycytidine [extracellular space] ⇌ Deoxycytidine [periplasm] | several | - | tsx | -
Fatty acid (dodecanoate) transport via facilitated irreversible diffusion (extracellular to periplasm) | Dodecanoate (n-C12:0) [extracellular space] → Dodecanoate (n-C12:0) [periplasm] | several | - | fadL | -
Doxorubicin transport via TolC system | Doxorubicin [periplasm] + H+ [periplasm] → H+ [cytosol] + Doxorubicin [extracellular space] | several | - | (acrA and acrB and tolC) or (acrA and acrD and tolC) | -
Deoxyuridine transport via diffusion (extracellular to periplasm) | Deoxyuridine [extracellular space] ⇌ Deoxyuridine [periplasm] | several | - | tsx | -
Ferric-dicitrate transport via ton system (extracellular) | Fe(III)dicitrate [extracellular space] + H+ [periplasm] → H+ [cytosol] + Fe(III)dicitrate [periplasm] | several | - | fecA and (tonB and exbD and exbB) | -
Ferric 2,3-dihydroxybenzoylserine transport via ton system (extracellular) | Ferric 2,3-dihydroxybenzoylserine [extracellular space] + H+ [periplasm] → H+ [cytosol] + Ferric 2,3-dihydroxybenzoylserine [periplasm] | several | - | (fiu and (tonB and exbD and exbB)) or (cirA and (tonB and exbD and exbB)) | -
Fe(III)hydroxamine transport via ton system (extracellular) | Fe(III)hydroxamate [extracellular space] + H+ [periplasm] → H+ [cytosol] + Fe(III)hydroxamate [periplasm] | several | - | fhuA and (tonB and exbD and exbB) | -
Ferrichrome transport via ton system (extracellular) | Ferrichrome [extracellular space] + H+ [periplasm] → H+ [cytosol] + Ferrichrome [periplasm] | several | - | fhuA and (tonB and exbD and exbB) | -
Fe-enterobactin transport via ton system (extracellular) | Fe-enterobactin [extracellular space] + H+ [periplasm] → H+ [cytosol] + Fe-enterobactin [periplasm] | several | - | fepA and (tonB and exbD and exbB) | -
Ferroxamine transport via ton system (extracellular) | Ferroxamine [extracellular space] + H+ [periplasm] → H+ [cytosol] + Ferroxamine [periplasm] | several | - | fhuA and (tonB and exbD and exbB) | -
Fusidic acid transport via TolC system | Fusidic acid [periplasm] + H+ [periplasm] → H+ [cytosol] + Fusidic acid [extracellular space] | several | - | (acrA and acrB and tolC) or (acrA and acrD and tolC) | -
Glucose transport via diffusion (extracellular to periplasm) | D-Glucose [extracellular space] → D-Glucose [periplasm] | several | - | lamB | -
Guanine transport via diffusion (extracellular to periplasm) | Guanine [extracellular space] ⇌ Guanine [periplasm] | several | - | tsx | -
Hexadecanoate transport via facilitated irreversible diffusion (extracellular to periplasm) | Hexadecanoate (n-C16:0) [extracellular space] → Hexadecanoate (n-C16:0) [periplasm] | several | - | fadL | -
Hexadecenoate transport via facilitated irreversible diffusion (extracellular to periplasm) | Hexadecenoate (n-C16:1) [extracellular space] → Hexadecenoate (n-C16:1) [periplasm] | several | - | fadL | -
Inosine transport via diffusion (extracellular to periplasm) | Inosine [extracellular space] ⇌ Inosine [periplasm] | several | - | tsx | -
Maltohexaose transport via diffusion (extracellular to periplasm) irreversible | Maltohexaose [extracellular space] → Maltohexaose [periplasm] | several | - | lamB | -
MaltopentaoseMaltotriose transport via diffusion (extracellular to periplasm) irreversible | Maltopentaose [extracellular space] → Maltopentaose [periplasm] | several | - | lamB | -
Maltotriose transport via diffusion (extracellular to periplasm) irreversible | Maltotriose [extracellular space] → Maltotriose [periplasm] | several | - | lamB | -
MaltotetraoseMaltotriose transport via diffusion (extracellular to periplasm) irreversible | Maltotetraose [extracellular space] → Maltotetraose [periplasm] | several | - | lamB | -
MaltoseMaltotriose transport via diffusion (extracellular to periplasm) irreversible | Maltose [extracellular space] → Maltose [periplasm] | several | - | lamB | -
Minocycline transport via TolC system | H+ [periplasm] + Minocycline [periplasm] → H+ [cytosol] + Minocycline [extracellular space] | several | - | (acrA and acrB and tolC) or (acrA and acrD and tolC) | -
Myo-inositol phosphate transport via diffusion (extracellular to periplasm) | Myo-Inositol hexakisphosphate [extracellular space] → Myo-Inositol hexakisphosphate [periplasm] | several | - | - | -
Octadecanoate transport via facilitated irreversible diffusion (extracellular to periplasm) | Octadecanoate (n-C18:0) [extracellular space] → Octadecanoate (n-C18:0) [periplasm] | several | - | fadL | -
Octadecenoate (n-C18:1) transport via facilitated irreversible diffusion (extracellular to periplasm) | Octadecenoate (n-C18:1) [extracellular space] → Octadecenoate (n-C18:1) [periplasm] | several | - | fadL | -
Protoheme transport irreversible out via diffusion (periplasm to extracellular) | Protoheme [periplasm] → Protoheme [extracellular space] | several | - | - | -
Tetradecanoate transport via facilitated irreversible diffusion (extracellular to periplasm) | Tetradecanoate (n-C14:0) [extracellular space] → Tetradecanoate (n-C14:0) [periplasm] | several | - | fadL | -
Tetradecenoate transport via facilitated irreversible diffusion (extracellular to periplasm) | Tetradecenoate (n-C14:1) [extracellular space] → Tetradecenoate (n-C14:1) [periplasm] | several | - | fadL | -
Tetracycline transport via TolC system | H+ [periplasm] + Tetracycline [periplasm] → H+ [cytosol] + Tetracycline [extracellular space] | several | - | (acrA and acrB and tolC) or (acrA and acrD and tolC) | -
Uridine transport via diffusion (extracellular to periplasm) | Uridine [extracellular space] ⇌ Uridine [periplasm] | several | - | tsx | -
Novobiocin transport via diffusion (extracellular to periplasm) | Novobiocin [extracellular space] ⇌ Novobiocin [periplasm] | several | - | none (spontaneous) | -
Novobiocin transport via TolC system | H+ [periplasm] + Novobiocin [periplasm] → H+ [cytosol] + Novobiocin [extracellular space] | several | - | (acrA and acrB and tolC) or (acrA and acrD and tolC) | -
Rifampin transport via diffusion (extracellular to periplasm) | Rifampin [extracellular space] ⇌ Rifampin [periplasm] | several | - | none (spontaneous) | -
Rifampin transport via TolC system | H+ [periplasm] + Rifampin [periplasm] → H+ [cytosol] + Rifampin [extracellular space] | several | - | (acrA and acrB and tolC) or (acrA and acrD and tolC) | -

Genes: lamB, nanC, ompF, ompC, tsx, btuB, tonB, exbD, exbB, acrA, acrB, tolC, acrD, fhuE, cusC, cusF, cusB, cusA, fadL, fecA, fiu, cirA, fhuA, fepA